Cardiolipin Biosynthesis CL(a-13:0/i-17:0/i-22:0/i-18:0) (SMP0047168, PW048074)

Organism: Homo sapiens
Category: Disease

Description
Cardiolipin (CL) is an important component of the inner mitochondrial membrane where it constitutes about 20% of the total lipid composition. It is essential for the optimal function of numerous enzymes that are involved in mitochondrial energy metabolism. (Wikipedia) Cardiolipin biosynthesis occurs mainly in the mitochondria, but there also exists an alternative synthesis route for CDP-diacylglycerol that takes place in the endoplasmic reticulum. This second route may supplement this pathway. All membrane-localized enzymes are coloured dark green in the image. First, dihydroxyacetone phosphate (or glycerone phosphate) from glycolysis is used by the cytosolic enzyme glycerol-3-phosphate dehydrogenase [NAD(+)] to synthesize sn-glycerol 3-phosphate. Second, the mitochondrial outer membrane enzyme glycerol-3-phosphate acyltransferase esterifies an acyl-group to the sn-1 position of sn-glycerol 3-phosphate to form 1-acyl-sn-glycerol 3-phosphate (lysophosphatidic acid or LPA). Third, the enzyme 1-acyl-sn-glycerol-3-phosphate acyltransferase converts LPA into phosphatidic acid (PA or 1,2-diacyl-sn-glycerol 3-phosphate) by esterifying an acyl-group to the sn-2 position of the glycerol backbone. PA is then transferred to the inner mitochondrial membrane to continue cardiolipin synthesis. Fourth, magnesium-dependent phosphatidate cytidylyltransferase catalyzes the conversion of PA into CDP-diacylglycerol. Fifth, CDP-diacylglycerol--glycerol-3-phosphate 3-phosphatidyltransferase synthesizes phosphatidylglycerophosphate (PGP). Sixth, phosphatidylglycerophosphatase and protein-tyrosine phosphatase dephosphorylates PGP to form phosphatidylglycerol (PG). Last, cardiolipin synthase catalyzes the synthesis of cardiolipin by transferring a phosphatidyl group from a second CDP-diacylglycerol to PG. It requires a divalent metal cation cofactor. Newly synthesized cardiolipins undergo remodeling, a process carried out by the enzyme tafazzin. A mutated tafazzin gene disrupts this post-synthetic remodeling and causes Barth syndrome (BTHS), an X-linked human disease (PMID: 16973164). BTHS patients seem to lack acyl specificity and consequently, many potential cardiolipin species can exist (PMID: 16226238).

Reactions
1. NADH + Dihydroxyacetone phosphate + Hydrogen Ion => NAD + Glycerol 3-phosphate; catalyst: Glycerol-3-phosphate dehydrogenase [NAD(+)], cytoplasmic (GPD1)
2. Anteisotridecanoyl-CoA + Glycerol 3-phosphate => Coenzyme A + LPA(a-13:0/0:0); catalyst: Glycerol-3-phosphate acyltransferase 1, mitochondrial (GPAM)
3. Isoheptadecanoyl-CoA + LPA(a-13:0/0:0) => Coenzyme A + PA(a-13:0/i-17:0); catalyst: 1-acyl-sn-glycerol-3-phosphate acyltransferase epsilon (AGPAT5)
4. Cytidine triphosphate + PA(a-13:0/i-17:0) => CDP-DG(a-13:0/i-17:0) + Pyrophosphate; catalyst: Phosphatidate cytidylyltransferase 2 (CDS2); EC 2.7.7.41
5. CDP-DG(a-13:0/i-17:0) + Glycerol 3-phosphate => Cytidine monophosphate + PGP(a-13:0/i-17:0); catalyst: CDP-diacylglycerol--glycerol-3-phosphate 3-phosphatidyltransferase, mitochondrial (PGS1); EC 2.7.8.5
6. Water + PGP(a-13:0/i-17:0) => Phosphate + PG(a-13:0/i-17:0); catalyst: Phosphatidylglycerophosphatase and protein-tyrosine phosphatase 1 (PTPMT1)
7. CDP-DG(i-22:0/i-18:0) + PG(a-13:0/i-17:0) => Cytidine monophosphate + CL(a-13:0/i-17:0/i-22:0/i-18:0); catalyst: Cardiolipin synthase (CRLS1)

Linked pathways
Glycolysis via Dihydroxyacetone phosphate

Proteins
Phosphatidate cytidylyltransferase 2 (CDS2, O95674); Cardiolipin synthase (CRLS1, Q9UJA2); CDP-diacylglycerol--glycerol-3-phosphate 3-phosphatidyltransferase, mitochondrial (PGS1, Q32NB8); Glycerol-3-phosphate acyltransferase 1, mitochondrial (GPAM, Q9HCL2); Glycerol-3-phosphate dehydrogenase [NAD(+)], cytoplasmic (GPD1, P21695); Phosphatidylglycerophosphatase and protein-tyrosine phosphatase 1 (PTPMT1, Q8WUK0); 1-acyl-sn-glycerol-3-phosphate acyltransferase epsilon (AGPAT5, Q9NUQ2)

Metabolites
Anteisotridecanoyl-CoA; CDP-DG(a-13:0/i-17:0); CDP-DG(i-22:0/i-18:0); CL(a-13:0/i-17:0/i-22:0/i-18:0); Coenzyme A; Cytidine monophosphate; Cytidine triphosphate; Dihydroxyacetone phosphate; Glycerol 3-phosphate; Hydrogen Ion; Isoheptadecanoyl-CoA; LPA(a-13:0/0:0); NAD; NADH; PA(a-13:0/i-17:0); PG(a-13:0/i-17:0); PGP(a-13:0/i-17:0); Phosphate; Pyrophosphate; Water

References
PMID 16678169, PMID 21173190, PMID 22409430, PMID 18238778, PMID 16460752, PMID 24549054, PMID 7772607, PMID 14702039, PMID 17974005